One subsystem of Lcrispatus_draftGEM_v4 (V-Varga/Vaginomics__GEMs_MCMM), a genome-scale metabolic model of an organism or community that the file does not name: 15 reactions and 29 genes.

- 4 H2O + GTP <-> 2 Orthophosphate + Formate + 2 5 Diamino 6 5 phospho D ribosylamino pyrimidin 4 3H one in the system. GTP 7 8 8 9 dihydrolase diphosphate forming (EC 3.5.4.25), encoded by LCRIS_00928 or Lcrispatus_WP_158181845.1. Rhea 23707; KEGG R00425. Included by getKEGGModelForOrganism (without HMMs)
- D Ribulose 5 phosphate <-> Formate + L 3 4 Dihydroxybutan 2 one 4 phosphate in the system. D ribulose 5 phosphate formate lyase L 3 4 dihydroxybutan 2 one 4 phosphate forming (EC 4.1.99.12), encoded by LCRIS_00928 or Lcrispatus_WP_158181845.1. Rhea 18460; KEGG R07281. Included by getKEGGModelForOrganism (without HMMs)
- 5 Amino 6 1 D ribitylamino uracil + L 3 4 Dihydroxybutan 2 one 4 phosphate <-> 2 H2O + Orthophosphate + 6 7 Dimethyl 8 D ribityl lumazine in the system. 5 amino 6 D ribitylamino uracil butanedionetransferase (EC 2.5.1.78), encoded by LCRIS_00927 or Lcrispatus_WP_005722846.1. Rhea 26155; KEGG R04457. Included by getKEGGModelForOrganism (without HMMs)
- 2 6 7 Dimethyl 8 D ribityl lumazine <-> Riboflavin + 5 Amino 6 1 D ribitylamino uracil in the system. 6 7 Dimethyl 8 1 D ribityl lumazine 6 7 dimethyl 8 1 D ribityl lumazine 2 3 butanediyltransferase (EC 2.5.1.9), encoded by LCRIS_00929 or Lcrispatus_WP_005727565.1. Rhea 20775; KEGG R00066. Included by getKEGGModelForOrganism (without HMMs)
- ATP + Riboflavin <-> ADP + FMN in the system. ATP riboflavin 5 phosphotransferase (EC 2.7.1.26), encoded by LCRIS_01269 or Lcrispatus_WP_061204774.1. Rhea 14360; KEGG R00549. Included by getKEGGModelForOrganism (without HMMs)
- ATP + FMN <-> Diphosphate + FAD in the system. ATP FMN adenylyltransferase (EC 2.7.7.2), encoded by LCRIS_01269 or Lcrispatus_WP_061204774.1. Rhea 17240; KEGG R00161. Included by getKEGGModelForOrganism (without HMMs)
- NAD + Reduced_FMN <-> NADH + FMN + H in the system. FMNH2 NAD oxidoreductase (EC 1.5.1.36, 1.5.1.39, 1.5.1.41, 1.5.1.42), encoded by LCRIS_01858 or LCRIS_01859 or Lcrispatus_WP_005720960.1 or Lcrispatus_WP_023488165.1. Rhea 21623; KEGG R05705. Included by getKEGGModelForOrganism (without HMMs)
- H2O + FMN <-> Orthophosphate + Riboflavin in the system. riboflavin 5 phosphate phosphohydrolase (EC 3.1.3.102, 3.1.3.2), encoded by Lcrispatus_WP_005721088.1 or Lcrispatus_WP_054832751.1 or Lcrispatus_WP_057726666.1 or Lcrispatus_WP_089147967.1 or Lcrispatus_WP_158182000.1. Rhea 35590; KEGG R00548. Included by getKEGGModelForOrganism (using HMMs)
- NAD + Reduced_riboflavin <-> NADH + H + Riboflavin in the system. reduced riboflavin NAD oxidoreductase (EC 1.5.1.36, 1.5.1.41), encoded by LCRIS_01858 or LCRIS_01859 or Lcrispatus_WP_005720960.1 or Lcrispatus_WP_023488165.1. Rhea 31458; KEGG R09750. Included by getKEGGModelForOrganism (without HMMs)
- NADP + Reduced_FMN <-> NADPH + FMN + H in the system. FMNH2 NADP oxidoreductase (EC 1.5.1.38, 1.5.1.39, 1.5.1.-), encoded by Lcrispatus_WP_065989406.1. Rhea 21627; KEGG R05706. Included by getKEGGModelForOrganism (using HMMs)
- H2O + 5 Amino 6 5 phospho D ribitylamino uracil <-> Orthophosphate + 5 Amino 6 1 D ribitylamino uracil in the system. 5 amino 6 5 phospho D ribitylamino uracil phosphohydrolase (EC 3.1.3.104), encoded by Lcrispatus_WP_005721088.1 or Lcrispatus_WP_005726925.1 or Lcrispatus_WP_023488014.1 or Lcrispatus_WP_054832751.1 or Lcrispatus_WP_057726555.1 or Lcrispatus_WP_057726666.1 or Lcrispatus_WP_089147967.1 or Lcrispatus_WP_089150253.1 or Lcrispatus_WP_150397512.1 or Lcrispatus_WP_158181862.1 or Lcrispatus_WP_158182000.1 or Lcrispatus_WP_158182181.1. Rhea 25200; KEGG R07280. Included by getKEGGModelForOrganism (using HMMs)
- H2O + 2 5 Diamino 6 5 phospho D ribosylamino pyrimidin 4 3H one <-> Ammonia + 5 Amino 6 5 phosphoribosylamino uracil in the system. 2 5 Diamino 6 hydroxy 4 5 phosphoribosylamino pyrimidine 2 aminohydrolase (EC 3.5.4.26), encoded by LCRIS_00930 or Lcrispatus_WP_065990841.1. Rhea 21871; KEGG R03459. Included by getKEGGModelForOrganism (without HMMs)
- NADP + 5 Amino 6 5 phospho D ribitylamino uracil <-> NADPH + H + 5 Amino 6 5 phosphoribosylamino uracil in the system. 5 amino 6 5 phosphoribitylamino uracil NADP 1 oxidoreductase (EC 1.1.1.193), encoded by LCRIS_00930 or Lcrispatus_WP_065990841.1. Rhea 17848; KEGG R03458. Included by getKEGGModelForOrganism (without HMMs)
- NAD + FADH2 <-> NADH + FAD + H in the system. FADH2 NAD oxidoreductase (EC 1.5.1.36, 1.5.1.37, 1.5.1.45), encoded by LCRIS_01858 or LCRIS_01859 or Lcrispatus_WP_005720960.1 or Lcrispatus_WP_023488165.1. Rhea 30150; KEGG R09748. Included by getKEGGModelForOrganism (without HMMs)
- H2O + Dimethylallyl_diphosphate -> Orthophosphate + Dimethylallyl_phosphate in the system. prenyl diphosphate diphosphate phosphohydrolase (EC 3.6.1.-, 3.6.1.76), encoded by LCRIS_00837 or Lcrispatus_WP_005724551.1. Rhea 70510; KEGG R12896. Included by getKEGGModelForOrganism (without HMMs)

Subsystem: Riboflavin metabolism